One subsystem of KBase model GCF_000012965.1, a genome-scale metabolic model of Sulfurimonas denitrificans DSM 1251: 7 reactions and 6 genes.
The model file names no subsystems; reactions are grouped by the subsystem or pathway that their identifiers have in BiGG, VMH, KEGG or MetaCyc, so a group may be only a fragment of its pathway.

1. ATP:NAD+ 2'-phosphotransferase, EC 2.7.1.23
   ATP + NAD ⇌ NADP + ADP + H+  (cytosol)
   Genes: SUDEN_RS05700
   KEGG R00104

2. L-aspartate:oxygen oxidoreductase, EC 1.4.3.16
   O2 + L-Aspartate → H2O2 + H+ + Iminoaspartate  (cytosol)
   Genes: SUDEN_RS02190
   KEGG R00481

3. glycerone phosphate:iminosuccinate alkyltransferase (cyclizing), EC 2.5.1.72
   Glycerone-phosphate + Iminoaspartate → 2 H2O + Phosphate + Quinolinate  (cytosol)
   Genes: SUDEN_RS03495
   KEGG R04292

4. Nicotinate-nucleotide:pyrophosphate phosphoribosyltransferase (carboxylating), EC 2.4.2.19
   H+ + PRPP + Quinolinate → CO2 + PPi + Nicotinate ribonucleotide  (cytosol)
   Genes: SUDEN_RS03500
   KEGG R03348

5. ATP:nicotinamide-nucleotide adenylyltransferase, EC 2.7.7.1, 2.7.7.18
   ATP + Nicotinate ribonucleotide ⇌ PPi + Deamido-NAD  (cytosol)
   Genes: SUDEN_RS09135
   KEGG R03005

6. deamido-NAD+:ammonia ligase (AMP-forming), EC 6.3.1.5, 6.3.5.1
   ATP + NH3 + Deamido-NAD → NAD + PPi + AMP + 2 H+  (cytosol)
   Genes: SUDEN_RS04480
   KEGG R00189

7. Nicotinate D-ribonucleotide:diphosphate phosphoribosyltransferase, EC 2.4.2.11
   PRPP + Niacin → PPi + Nicotinate ribonucleotide  (cytosol)
   KEGG R01724

Genes: SUDEN_RS03495, SUDEN_RS03500, SUDEN_RS09135, SUDEN_RS05700, SUDEN_RS02190, SUDEN_RS04480

Subsystem: Nicotinate and nicotinamide metabolism